One subsystem of AGORA2 Salmonella enterica subsp enterica serovar Enteritidis str 639016 6, a genome-scale metabolic model of Salmonella enterica subsp enterica serovar Enteritidis str 639016 6, version 2.01: 16 reactions and 19 genes.

1. arabinose-5-phosphate isomerase, EC 5.3.1.13
   D-ribulose 5-phosphate(2-) <-> D-Arabinose 5-phosphate  (cytosol)
   Genes: SEEE0166_RS25185

2. altronate hydrolase, EC 4.2.1.7
   D-Altronate -> 2-Dehydro-3-deoxy-D-gluconate + H2O  (cytosol)
   Genes: SEEE0166_RS46070

3. 2-dehydro-3-deoxygluconokinase, EC 2.7.1.178, 2.7.1.45
   2-Dehydro-3-deoxy-D-gluconate + ATP -> 2-Dehydro-3-deoxy-D-gluconate 6-phosphate + ADP + H+  (cytosol)
   Genes: SEEE0166_RS29395

4. L-arabinose isomerase, EC 5.3.1.4
   L-arabinose <-> L-Ribulose  (cytosol)
   Genes: SEEE0166_RS34320

5. glucuronate isomerase (D-glucuronate), EC 5.3.1.12
   D-glucuronate <-> D-Fructuronate  (cytosol)
   Genes: SEEE0166_RS36650

6. Mannonate oxidoreductase, EC 1.1.1.57
   D-Mannonate + NAD+ <-> D-Fructuronate + H+ + NADH  (cytosol)
   Genes: SEEE0166_RS36645 or SEEE0166_RS43780 or SEEE0166_RS36385

7. glucuronate isomerase (D-galacturonate), EC 5.3.1.12
   D-Galacturonate <-> D-Tagaturonate  (cytosol)
   Genes: SEEE0166_RS36650

8. 3-keto-L-gulonate 6-phosphate decarboxylase, EC 4.1.1.85
   3-keto-L-gulonate-6-phosphate + H+ -> CO2 + L-Xylulose 5-phosphate  (cytosol)
   Genes: SEEE0166_RS30230

9. L-ribulose-5-phosphate 3-epimerase, EC 5.1.3.22, 5.-.-.-
   L-Ribulose 5-phosphate <-> L-Xylulose 5-phosphate  (cytosol)
   Genes: 887065.3.1255_37.peg or 887065.3.1948_38.peg or 887065.3.3399_38.peg or 887065.3.936_38.peg

10. Lacaldehyde reductase (R-propane-1,2-diol forming), NADPH, EC 1.1.1.21
   H+ + (R)-lactaldehyde + NADPH <-> (R)-propane-1,2-diol + NADP+  (cytosol)
   Genes: SEEE0166_RS38575

11. D-mannonate hydrolyase, EC 4.2.1.8
   D-Mannonate -> 2-Dehydro-3-deoxy-D-gluconate + H2O  (cytosol)
   Genes: SEEE0166_RS36640

12. L-ribulose-phosphate 4-epimerase, EC 5.1.3.4
   L-Ribulose 5-phosphate <-> D-xylulose 5-phosphate(2-)  (cytosol)
   Genes: SEEE0166_RS34315

13. Rhamnulokinase, EC 2.7.1.5
   ATP + L-xylulose <-> ADP + H+ + L-Xylulose 1-phosphate  (cytosol)
   Genes: SEEE0166_RS33540

14. xylose isomerase, EC 5.3.1.5
   aldehydo-D-xylose <-> D-xylulose  (cytosol)
   Genes: SEEE0166_RS29655

15. 3-Dehydro-L-gulonate:NAD+ 2-oxidoreductase, EC 1.1.1.130
   3-dehydro-L-gulonate + NADP+ <-> (4R,5S)-4,5,6-trihydroxy-2,3-dioxohexanoate + H+ + NADPH  (cytosol)
   Genes: SEEE0166_RS29690

16. 2,3 dioxo-L-gulonate reductase, EC 1.1.1.-
   (4R,5S)-4,5,6-trihydroxy-2,3-dioxohexanoate + H+ + NADH -> 3-dehydro-L-gulonate + NAD+  (cytosol)
   Genes: SEEE0166_RS29690

Genes: SEEE0166_RS29690, SEEE0166_RS25185, SEEE0166_RS46070, SEEE0166_RS34320, SEEE0166_RS29395, SEEE0166_RS36650, SEEE0166_RS30230, SEEE0166_RS38575, SEEE0166_RS36645, SEEE0166_RS43780, SEEE0166_RS36385, SEEE0166_RS36640, 887065.3.1255_37.peg, 887065.3.1948_38.peg, 887065.3.3399_38.peg, 887065.3.936_38.peg, SEEE0166_RS34315, SEEE0166_RS33540, SEEE0166_RS29655

Subsystem: Pentose and glucuronate interconversions